One subsystem of UTI89 (AuReMe/MeneVal), a genome-scale metabolic model of an organism or community that the file does not name: 3 reactions and 9 genes.

1. dihydrolipoamide dehydrogenase
   a [pyruvate dehydrogenase E2 protein] N6-dihydrolipoyl-L-lysine + NAD+ => a [pyruvate dehydrogenase E2 protein] N6-lipoyl-L-lysine + NADH + H+  (cytosol)
   Genes: (UTI89_C0129) or (UTI89_C0128) or (UTI89_C0125) or (UTI89_C0874) or (UTI89_C0127) or (UTI89_C5027)

2. pyruvate dehydrogenase E1 component
   pyruvate + a [pyruvate dehydrogenase E2 protein] N6-lipoyl-L-lysine + H+ => a [pyruvate dehydrogenase E2 protein] N6-S-acetyldihydrolipoyl-L-lysine + CO2  (cytosol)
   Genes: (UTI89_C0127) or (UTI89_C0128) or (UTI89_C0874) or (UTI89_C3373) or (UTI89_C3372)

3. putative dihydrolipoyllysine-residue acetyltransferase yfbB
   CoA + a [pyruvate dehydrogenase E2 protein] N6-S-acetyldihydrolipoyl-L-lysine => acetyl-CoA + a [pyruvate dehydrogenase E2 protein] N6-dihydrolipoyl-L-lysine  (cytosol)
   Genes: (UTI89_C0128) or (UTI89_C0874) or (UTI89_C0127) or (UTI89_C2547)

Genes: UTI89_C0129, UTI89_C0128, UTI89_C0125, UTI89_C0874, UTI89_C0127, UTI89_C5027, UTI89_C2547, UTI89_C3373, UTI89_C3372

Subsystem: pyruvate decarboxylation to acetyl CoA